Reactions with no subsystem in an organism or community that the file does not name
Subsystem of SRR9206217.asm1 (Gibbons-Lab/2021_microbiome_course_data), a genome-scale metabolic model of an organism or community that the file does not name. It holds 28 reactions and 22 genes.

reaction | equation | compartment | EC | gene rule | PMID
AALDH: Aryl alcohol dehydrogenase | Nicotinamide adenine dinucleotide - reduced + Phenylacetaldehyde <=> Nicotinamide adenine dinucleotide + Phenylethyl alcohol | cytosol | - | - | -
ADSELR: Phosphoadenylyl selenate reductase  thioredoxin | 3'-Phosphoadenylylselenate + Reduced thioredoxin => 2 H+ + Adenosine 3',5'-bisphosphate + Selenite + Oxidized thioredoxin | cytosol | - | k141_104_52 | -
AIRCra: Phosphoribosylaminoimidazole carboxylase | 5-amino-1-(5-phospho-D-ribosyl)imidazole + ATP + CO2 + H2O => 5-Carboxyamino-1-(5-phospho-D-ribosyl)imidazole + ADP + 2 H+ + Phosphate | cytosol | - | k141_147_29 | -
AIRCrb: Phosphoribosylaminoimidazole carboxymutase | 5-Carboxyamino-1-(5-phospho-D-ribosyl)imidazole => 5-amino-1-(5-phospho-D-ribosyl)imidazole-4-carboxylate | cytosol | - | k141_147_30 | -
ALAD_L2: L-alanine dehydrogenase | 2 H+ + Nicotinamide adenine dinucleotide - reduced + Ammonia + Pyruvate => L-Alanine + H2O + Nicotinamide adenine dinucleotide | cytosol | - | k141_116_39 | -
Growth: Biomass reaction | 0.000223 10-Formyltetrahydrofolate + 0.513689 L-Alanine + 0.000223 S-Adenosyl-L-methionine + 0.295792 L-Arginine + 0.241055 L-Asparagine + 0.241055 L-Aspartate + 54.1248 ATP + 0.005205 Calcium + 0.005205 Chloride + 0.000576 Coenzyme A + 0.0001 Co2+ + 0.133508 CTP + 0.000709 Copper + 0.09158 L-Cysteine + 0.026166 DATP + 0.027017 DCTP + 0.027017 DGTP + 0.026166 DTTP + 0.000223 Flavin adenine dinucleotide oxidized + 0.006715 Fe2+ + 0.007808 Iron (Fe3+) + 0.26316 L-Glutamine + 0.26316 L-Glutamate + 0.612638 Glycine + 0.215096 GTP + 48.6015 H2O + 0.094738 L-Histidine + 0.290529 L-Isoleucine + 0.195193 Potassium + 0.450531 L-Leucine + 0.343161 L-Lysine + 0.153686 L-Methionine + 0.008675 Magnesium + 0.000223 5,10-Methylenetetrahydrofolate + 0.000691 Manganese + 0.0001 Menaquinol 8 + 0.001831 Nicotinamide adenine dinucleotide + 0.000447 Nicotinamide adenine dinucleotide phosphate + 0.185265 L-Phenylalanine + 0.221055 L-Proline + 0.000223 Pyridoxal 5'-phosphate + 0.000223 Riboflavin C17H20N4O6 + 0.215792 L-Serine + 0.004338 Sulfate + 0.000223 5,6,7,8-Tetrahydrofolate + 0.000223 Thiamine diphosphate + 0.253687 L-Threonine + 0.056843 L-Tryptophan + 0.137896 L-Tyrosine + 0.1 Undecaprenyl-diphospho-N-acetylmuramoyl-(N-acetylglucosamine)-L-ala-D-glu-meso-2,6-diaminopimeloyl-D-ala-D-ala + 0.144104 UTP + 0.423162 L-Valine + 0.000341 Zinc => 53.95 ADP + 53.95 H+ + 53.9457 Phosphate + 0.773903 Diphosphate | cytosol | - | - | -
ASPO5_2: L-aspartate oxidase (deaminating; oxaloacetate) | L-Aspartate + H2O + O2 => Hydrogen peroxide + H+ + Ammonia + Oxaloacetate | cytosol | - | k141_129_48 | -
CATpp: Catalase  periplasm | 2 Hydrogen peroxide => 2 H2O + O2 | periplasm | - | k141_143_14 | -
CTPS1_2: CTP synthase (NH3) | ATP + Ammonia + UTP => ADP + CTP + H+ + Phosphate | cytosol | - | k141_25_46 | -
FGFT | N2-Formyl-N1-(5-phospho-D-ribosyl)glycinamide + 2 H+ + 5,6,7,8-Tetrahydrofolate => N1-(5-Phospho-D-ribosyl)glycinamide + H2O + 5,10-Methenyltetrahydrofolate | cytosol | - | k141_104_118 or k141_147_24 | -
FRDx: Fumarate reductase NADH | Fumarate + H+ + Nicotinamide adenine dinucleotide - reduced => Nicotinamide adenine dinucleotide + Succinate | cytosol | - | k141_43_54 | -
GALM: Aldose 1 epimerase | D-Galactose <=> Alpha D galactose | cytosol | - | k141_117_17 | -
GALK2: Galactokinase | Alpha D galactose + ATP => ADP + Alpha-D-Galactose 1-phosphate + H+ | cytosol | - | k141_40_14 | -
GLNS_1: Glutamine synthetase | ATP + L-Glutamate + Ammonia => ADP + L-Glutamine + Phosphate | cytosol | - | k141_50_44 | -
GLUTRS_2: Glutamyl tRNA synthetase | ATP + L-Glutamate + TRNA (Glu) => AMP + L-Glutamyl-tRNA(Glu) + Diphosphate | cytosol | - | k141_117_18 | -
GOR1: Glycine oxidoreductase (NADH) | Glyoxylate + 2 H+ + Nicotinamide adenine dinucleotide - reduced + Ammonia => Glycine + H2O + Nicotinamide adenine dinucleotide | cytosol | - | k141_116_39 | -
HISTDa_1: Histidinol dehydrogenase | L-Histidinol + Nicotinamide adenine dinucleotide => 2 H+ + L-Histidinal + Nicotinamide adenine dinucleotide - reduced | cytosol | - | k141_57_47 | -
HISTDb_1: Histidinal dehydrogenase | H2O + L-Histidinal + Nicotinamide adenine dinucleotide => H+ + L-Histidine + Nicotinamide adenine dinucleotide - reduced | cytosol | - | k141_57_47 | -
HMBS_1: Hydroxymethylbilane synthase | H2O + 4 Porphobilinogen => 4 H+ + Hydroxymethylbilane + 4 Ammonia | cytosol | - | - | -
MECDPDH3_syn: 2C-methyl-D-erythritol 2,4 cyclodiphosphate dehydratase (FRDX) | 2-C-methyl-D-erythritol 2,4-cyclodiphosphate + 2 Reduced ferredoxin + H+ => 2 Oxidized ferredoxin + 1-hydroxy-2-methyl-2-(E)-butenyl 4-diphosphate + H2O | cytosol | - | k141_68_26 | -
NADHPO: NADH peroxidase | Hydrogen peroxide + H+ + Nicotinamide adenine dinucleotide - reduced => 2 H2O + Nicotinamide adenine dinucleotide | cytosol | 1.11.1.1 | k141_68_20 and k141_68_21 | -
NOX: NADH oxidase | H+ + Nicotinamide adenine dinucleotide - reduced + O2 => Hydrogen peroxide + Nicotinamide adenine dinucleotide | cytosol | 1.6.3.1, 1.6.3.3 | k141_116_21 | -
PDC | 2-(alpha-Hydroxyethyl)thiamine diphosphate <=> Acetaldehyde + Thiamine diphosphate | cytosol | - | - | -
ACLSa_1: Pyruvate acetaldehydetransferase (decarboxylating) | 2 H+ + Pyruvate + Thiamine diphosphate => 2-(alpha-Hydroxyethyl)thiamine diphosphate + CO2 | cytosol | - | k141_89_56 | -
ACHBS2: 2-aceto-2-hydroxybutanoate synthase | 2-(alpha-Hydroxyethyl)thiamine diphosphate + 2-Oxobutanoate => (S)-2-Aceto-2-hydroxybutanoate + H+ + Thiamine diphosphate | cytosol | - | k141_89_56 | -
ACLSb_1: Acetolactate synthase | 2-(alpha-Hydroxyethyl)thiamine diphosphate + Pyruvate => (S)-2-Acetolactate + H+ + Thiamine diphosphate | cytosol | - | k141_89_56 | -
PPTHpp: Phosphonate hydrogenase (periplasm) | H2O + Phosphonate => Hydrogen + Phosphate | periplasm | - | k141_117_24 | -
PREN: Prenyl transferase | Farnesyl diphosphate + 4 Isopentenyl diphosphate => All-trans-Heptaprenyl diphosphate + 4 Diphosphate | cytosol | - | k141_89_237 | -

Genes: k141_89_56, k141_104_52, k141_147_29, k141_147_30, k141_116_39, k141_129_48, k141_143_14, k141_25_46, k141_104_118, k141_147_24, k141_43_54, k141_40_14, k141_117_17, k141_50_44, k141_117_18, k141_57_47, k141_68_26, k141_68_20, k141_68_21, k141_116_21, k141_117_24, k141_89_237